One subsystem of AGORA2 Staphylococcus epidermidis VCU144, a genome-scale metabolic model of Staphylococcus epidermidis VCU144, version 2.01: 24 reactions and 34 genes.

1. Methyltransferase, EC 2.1.1.-
   5 Methyltetrahydropteroyltri L glutamate + S-Adenosyl-L-homocysteine + H+ <-> S-Adenosyl-L-methionine + Tetrahydropteroyltri L glutamate  (cytosol)
   Genes: SEVCU144_RS01105 or WP_002468649.1

2. S-adenosyl-L-methionine:S-adenosyl-L-methionine 3-amino-3-carboxypropyltransferase
   3 S-Adenosyl-L-methionine <-> 3 5-Methylthioadenosine + 4 H+ + Nicotianamine  (cytosol)
   Genes: cysK or WP_002468037.1 or SEVCU144_RS01335

3. Adenosylhomocysteinase, EC 3.3.1.1
   S-Adenosyl-L-homocysteine + H2O <-> Adenosine + L-homocysteine  (cytosol)
   Genes: EQW00_RS04715

4. Cystathionine Beta-Synthase, EC 4.2.1.22
   L-homocysteine + L-serine -> L-cystathionine + H2O  (cytosol)
   Genes: 904347.3.2050_5.peg or 904347.3.905_8.peg

5. Cystathionine G-Lyase, EC 4.4.1.1
   L-cystathionine + H2O -> 2-Oxobutanoate + L-cysteine + Ammonium  (cytosol)
   Genes: SEVCU144_RS06840

6. O-succinylhomoserine lyase (elimination), reversible, EC 4.2.99.9
   H2O + O-Succinyl-L-homoserine <-> 2-Oxobutanoate + H+ + Ammonium + Succinate  (cytosol)
   Genes: SEVCU144_RS01090 or WP_002468661.1 or WP_002468042.1

7. O-succinylhomoserine lyase reversible, EC 4.2.99.9
   L-cysteine + O-Succinyl-L-homoserine <-> L-cystathionine + H+ + Succinate  (cytosol)
   Genes: SEVCU144_RS01090 or WP_002468042.1 or WP_002468661.1

8. Cysteine Desulfhydrase, EC 4.4.1.1
   L-cysteine + H2O -> Hydrogen sulfide + Ammonium + Pyruvate  (cytosol)
   Genes: SEVCU144_RS06840 or (metC or SEVCU144_RS01095)

9. cysteine synthase, EC 2.5.1.47
   O-Acetyl-L-serine + Hydrogen sulfide -> Acetate + L-cysteine + H+  (cytosol)
   Genes: 904347.3.2050_5.peg or 904347.3.905_8.peg

10. cysteine synthase (Thiosulfate), EC 2.5.1.47
   O-Acetyl-L-serine + Reduced thioredoxin + thiosulfate(2-) <-> Acetate + L-cysteine + H+ + Sulfite + Oxidized thioredoxin  (cytosol)
   Genes: cysK or SEVCU144_RS01335 or WP_002468037.1

11. O-Acetyl-L-homoserine succinate-lyase (adding cysteine), EC 2.5.1.48
   O-Acetyl-L-homoserine + L-cysteine -> Acetate + L-cystathionine + H+  (cytosol)
   Genes: 904347.3.2102.peg

12. 3-Mercaptopyruvate:Cyanide Sulfurtransferase, EC 2.8.1.2
   3-mercaptopyruvate + Sulfite -> Pyruvate + thiosulfate(2-)  (cytosol)
   Genes: SEVCU144_RS10530 or bioB

13. 3-sulfolactate bisulfite-lyase
   3-Sulfolactate <-> H+ + Pyruvate + Sulfite  (cytosol)
   Genes: WP_002439718.1

14. L-methionine-S-oxide reductase, reversible, EC 1.8.4.13, 1.8.4.14
   L-Methionine Sulfoxide + Reduced thioredoxin <-> H2O + L-methionine + Oxidized thioredoxin  (cytosol)
   Genes: SEVCU144_RS09940 or SEVCU144_RS02825

15. Methionine Adenosyltransferase, EC 2.5.1.6
   ATP + H2O + L-methionine -> S-Adenosyl-L-methionine + phosphate + Diphosphate  (cytosol)
   Genes: SEVCU144_RS02795

16. 5 methyltetrahydropteroyltriglutamate homocysteine S methyltransferase, EC 2.1.1.14
   5 Methyltetrahydropteroyltri L glutamate + L-homocysteine -> L-methionine + Tetrahydropteroyltri L glutamate  (cytosol)
   Genes: 904347.3.2099_18.peg

17. S-adenosylhomocysteine nucleosidase reversible, EC 3.2.2.9
   S-Adenosyl-L-homocysteine + H2O <-> Adenine + S-Ribosyl-L-homocysteine  (cytosol)
   Genes: SEVCU144_RS03365 and SEVCU144_RS03365

18. S-ribosylhomocysteine cleavage enzyme, EC 4.4.1.21
   S-Ribosyl-L-homocysteine -> 4,5-dihydroxy-2,3-pentanedione + L-homocysteine  (cytosol)
   Genes: SEVCU144_RS04615 or EQW00_RS04040

19. homoserine O-trans-acetylase, EC 2.3.1.31
   Acetyl-CoA + L-homoserine <-> O-Acetyl-L-homoserine + CoA  (cytosol)
   Genes: 904347.3.2011.peg

20. 3-Mercaptolactate:NAD+ Oxidoreductase, EC 1.1.1.27
   3-Mercaptolactate + NAD+ <-> H+ + 3-mercaptopyruvate + NADH  (cytosol)
   Genes: SEVCU144_RS07120 or WP_002468008.1

21. 3-Mercaptopyruvate Sulfurtransferase, EC 2.8.1.2
   hydrogen cyanide + 3-mercaptopyruvate -> H+ + Pyruvate + thiocyanate  (cytosol)
   Genes: SEVCU144_RS10530 or bioB

22. RE3009C
   Phosphoadenosine phosphosulfate + Reduced thioredoxin -> 2 H+ + adenosine 3,5-bismonophosphate(4-) + Sulfite + Oxidized thioredoxin  (cytosol)
   Genes: SEVCU144_RS08890 and SEVCU144_RS08890

23. Serine acetyltransferase (EC 2.3.1.30)
   Acetyl-CoA + L-serine -> O-Acetyl-L-serine + CoA  (cytosol)
   Genes: 904347.3.711_1.peg or 904347.3.739_3.peg

24. L-Serine Ammonia-Lyase Ec:4.3.1.17
   L-serine -> Ammonium + Pyruvate  (cytosol)
   Genes: WP_001832363.1 or (SEVCU144_RS06595 and SEVCU144_RS06600)

Subsystem: Methionine and cysteine metabolism